Path2Models BMID000000141139: Steroid hormone biosynthesis
Organism: Stenotrophomonas maltophilia (strain R551-3)
3 reactions and 2 genes.
The model assigns no subsystems; reactions are grouped by the KEGG pathway of their KEGG reaction, so a group may be only a fragment of its pathway. Arrows are two-way because the pipeline did not curate directions.

reaction | equation | compartment | EC | gene rule | PMID
MNXR3030_i: Testosterone:NADP+ 17-oxidoreductase | H(+) + androstenedione + NADPH <-> testosterone + NADP(+) | intracellular | 1.1.1.239, 1.1.1.51, 1.1.1.62, 1.1.1.63, 1.1.1.64 | MetaCyc_GH1H_171_MONOMER | -
MNXR5672_i: Androsterone:NADP+ oxidoreductase | H(+) + 5alpha-androstane-3,17-dione + NADPH <-> NADP(+) + androsterone | intracellular | 1.1.1.209, 1.1.1.213, 1.1.1.50 | MetaCyc_GH1H_3979_MONOMER | -
MNXR3037_i: Pregnenolone:NAD+ 3-oxidoreductase | H(+) + NADH(2-) + progesterone <-> pregnenolone + NAD(+) | intracellular | 1.1.1.145, 1.1.1.51, 5.3.3.1 | MetaCyc_GH1H_171_MONOMER | -